De Novo Triacylglycerol Biosynthesis TG(20:0/18:3(9Z,12Z,15Z)/18:4(6Z,9Z,12Z,15Z)) (SMP0152957)

Organism: Bos taurus
Category: Metabolite Pathway / Metabolic
Propagated by homology from SMP0019358

Summary:
A triglyceride (TG, triacylglycerol, TAG, or triacylglyceride) is an ester derived from glycerol and three fatty acids. Triglycerides are the main constituents of body fat in humans and other animals, as well as vegetable fat. They are also present in the blood to enable the bidirectional transference of adipose fat and blood glucose from the liver, and are a major component of human skin oils. (Wikipedia) De novo biosynthesis of triglycerides is also known as the phosphatidic acid pathway, and it is mainly associated with the liver and adipose tissue. All membrane-localized enzymes are coloured dark green in the image. First, dihydroxyacetone phosphate (or glycerone phosphate) from glycolysis is used by the cytosolic enzyme glycerol-3-phosphate dehydrogenase [NAD(+)] to synthesize sn-glycerol 3-phosphate. Second, the mitochondrial outer membrane enzyme glycerol-3-phosphate acyltransferase esterifies an acyl-group to the sn-1 position of sn-glycerol 3-phosphate to form 1-acyl-sn-glycerol 3-phosphate (lysophosphatidic acid or LPA). The next three steps are localized to the endoplasmic reticulum membrane. The enzyme 1-acyl-sn-glycerol-3-phosphate acyltransferase converts LPA into phosphatidic acid (1,2-diacyl-sn-glycerol 3-phosphate) by esterifying an acyl-group to the sn-2 position of the glycerol backbone. Next, magnesium-dependent phosphatidate phosphatase catalyzes the conversion of phosphatidic acid into diacylglycerol. Last, the enzyme diacylglycerol O-acyltransferase synthesizes triacylglycerol from diacylglycerol and a fatty acyl-CoA.

Reactions among these elements:
1. Dihydroxyacetone phosphate + NADH => Glycerol 3-phosphate + NAD; enzyme: Glycerol-3-phosphate dehydrogenase [NAD(+)], cytoplasmic (GPD1)
2. Eicosanoyl-CoA + Glycerol 3-phosphate => Coenzyme A + LysoPA(20:0/0:0); enzyme: Glycerol-3-phosphate acyltransferase (GNPAT)
3. LysoPA(20:0/0:0) + α-Linolenoyl-CoA => Coenzyme A + PA(20:0/18:3(9Z,12Z,15Z)); enzyme: 1-Acyl-sn-glycerol-3-phosphate acyltransferase
4. PA(20:0/18:3(9Z,12Z,15Z)) + Water => DG(20:0/18:3(9Z,12Z,15Z)/0:0) + Phosphate; enzyme: Phosphatidate phosphatase
5. DG(20:0/18:3(9Z,12Z,15Z)/0:0) + Stearidonoyl-CoA => TG(20:0/18:3(9Z,12Z,15Z)/18:4(6Z,9Z,12Z,15Z)) + Coenzyme A; enzyme: Diacylglycerol O-acyltransferase

Proteins:
Glycerol-3-phosphate dehydrogenase [NAD(+)], cytoplasmic (GPD1, Q5EA88)

Metabolites:
Coenzyme A; DG(20:0/18:3(9Z,12Z,15Z)/0:0); Dihydroxyacetone phosphate; Eicosanoyl-CoA; Glycerol 3-phosphate; Hydrogen Ion; LysoPA(20:0/0:0); NAD; NADH; PA(20:0/18:3(9Z,12Z,15Z)); Phosphate; Stearidonoyl-CoA; TG(20:0/18:3(9Z,12Z,15Z)/18:4(6Z,9Z,12Z,15Z)); Water; α-Linolenoyl-CoA

References:
PMID 16305752, PMID 16276094, PMID 11860120, PMID 19393038, PMID 11827942, PMID 12077321